One subsystem of AGORA2 Salmonella enterica subsp enterica serovar Enteritidis str SE15 1, a genome-scale metabolic model of Salmonella enterica subsp enterica serovar Enteritidis str SE15 1, version 2.01: 19 reactions and 13 genes.

- L-alanine + H+ + Pimeloyl-CoA <=> 8-Amino-7-oxononanoate + CO2 + CoA in the cytosol. 8-amino-7-oxononanoate synthase (EC 2.3.1.47), no gene assigned.
- 8-Amino-7-oxononanoate + S-Adenosyl-L-methionine <=> S-Adenosyl-4-methylthio-2-oxobutanoate + 7,8-Diaminononanoate in the cytosol. adenosylmethionine-8-amino-7-oxononanoate transaminase (EC 2.6.1.62), encoded by 925126.3.3145.peg.
- ATP + CO2 + 7,8-Diaminononanoate => ADP + Dethiobiotin + 3 H+ + phosphate in the cytosol. dethiobiotin synthase (EC 6.3.3.3), encoded by 925126.3.3141.peg or 925126.3.3931.peg.
- S-Adenosyl-L-methionine + Dethiobiotin + Sulfur => Biotin + 5-Deoxyadenosine + H+ + L-methionine in the cytosol. Biotin synthase (EC 2.8.1.6), encoded by 925126.3.3144.peg.
- Biotin amide + H2O <=> Biotin + Ammonium in the cytosol. Biotin-amide amidohydrolase, encoded by WP_000800208.1 or SEEE151_RS27400.
- d-biotin d-sulfoxide + H+ + NADH => Biotin + H2O + NAD+ in the cytosol. Biotin sulfoxide reductase (EC 1.-.-.-), encoded by WP_000148453.1 or SEEE151_RS41310.
- d-biotin d-sulfoxide + H+ + NADPH => Biotin + H2O + NADP+ in the cytosol. Biotin sulfoxide reductase (EC 1.-.-.-), encoded by SEEE151_RS41310 or WP_000148453.1.
- Holocarboxylase (biotin covalent bound to Lys residue of apoC) + ATP + Bicarbonate => ADP + Carboxybiotin-carboxyl-carrier protein + H+ + phosphate in the cytosol. biotin-carboxyl-carrier-protein:carbon-dioxide ligase (ADP-forming), encoded by (SEEE151_RS26775 and SEEE151_RS27330 and SEEE151_RS26780 and unknown gene) or WP_000815603.1.
- Biocytin + H2O => Biotin + L-lysine in the cytosol. Biotinidase (Biotin) (EC 3.5.1.12), encoded by SEEE151_RS27400 or WP_000800208.1.
- S-Adenosyl-L-methionine + Malonyl-CoA => S-Adenosyl-L-homocysteine + Malonyl-CoA methyl ester in the cytosol. Malonyl-CoA methyltransferase BioC (EC 2.1.1.197), no gene assigned.
- H+ + Malonyl-[acyl-carrier protein] + Malonyl-CoA methyl ester => 3-ketoglutaryl-ACP methyl ester + CO2 + CoA in the cytosol. Malonyl-CoA condensation catalyzed by FabH, no gene assigned.
- 3-ketoglutaryl-ACP methyl ester + H+ + NADPH => 3-hydroxyglutaryl-ACP methyl ester + NADP+ in the cytosol. 3-ketoacyl-ACP-reductase (FabG), no gene assigned.
- 3-hydroxyglutaryl-ACP methyl ester => Enoylglutaryl-ACP methyl ester + H2O in the cytosol. 3-hydroxyacyl-ACP-dehydratase (FabZ), no gene assigned.
- Enoylglutaryl-ACP methyl ester + H+ + NADPH => Glutaryl-ACP methyl ester + NADP+ in the cytosol. Enoyl-ACP-reductase (FabI), no gene assigned.
- Glutaryl-ACP methyl ester + H+ + Malonyl-[acyl-carrier protein] => 3-ketopimeloyl-ACP methyl ester + acyl carrier protein + CO2 in the cytosol. Glutaryl-ACP condensation catalyzed by FabB or FabF, no gene assigned.
- 3-ketopimeloyl-ACP methyl ester + H+ + NADPH => 3-hydroxypimeloyl-ACP methyl ester + NADP+ in the cytosol. 3-ketoacyl-ACP-reductase (FabG), no gene assigned.
- 3-hydroxypimeloyl-ACP methyl ester => Enoylpimeloyl-ACP methyl ester + H2O in the cytosol. 3-hydroxyacyl-ACP-dehydratase (FabZ), no gene assigned.
- Enoylpimeloyl-ACP methyl ester + H+ + NADPH => NADP+ + Pimeloyl-ACP methyl ester in the cytosol. Enoyl-ACP-reductase (FabI), no gene assigned.
- H2O + Pimeloyl-ACP methyl ester => H+ + methanol + Pimeloyl-ACP in the cytosol. Cleavage of ester from pimeloyl-ACP methyl ester (BioH) (EC 3.1.1.85), encoded by 925126.3.3565_4.peg.

Genes: 925126.3.3145.peg, WP_000800208.1, SEEE151_RS27400, WP_000148453.1, SEEE151_RS41310, SEEE151_RS26775, SEEE151_RS27330, SEEE151_RS26780, WP_000815603.1, 925126.3.3144.peg, 925126.3.3141.peg, 925126.3.3931.peg, 925126.3.3565_4.peg

Subsystem: Biotin metabolism